Biosynthesis of secondary metabolites in Saccharomyces cerevisiae S288C (part 1 of 8)
Subsystem of ecYeastGEM_Std (SysBioChalmers/workshops), a genome-scale metabolic model of Saccharomyces cerevisiae S288C. It holds 1125 reactions and 293 genes.

1. 2-dehydropantoate 2-reductase (No1) (r_0019No1)
   2-dehydropantoate + H+ + NADPH + 1.1111e-05 prot_P38787 => (R)-pantoate + NADP(+)  (cytoplasm)
   Genes: PAN5 [YHR063C]

2. pantothenate synthase (No1) (r_0843No1)
   (R)-pantoate + ATP + beta-alanine + 0.0017361 prot_P40459 => (R)-pantothenate + AMP + diphosphate + H+  (cytoplasm)
   Genes: PAN6 [YIL145C]

3. aldehyde dehydrogenase (acetaldehyde, NADP) (No1) (r_0173No1)
   acetaldehyde + H2O + NADP(+) + 1.2626e-05 prot_P54115 => acetate + 2 H+ + NADPH  (cytoplasm)
   Genes: ALD6 [YPL061W]

4. acetyl-CoA synthetase (arm) (arm_r_0112)
   acetate + ATP + coenzyme A => pmet_r_0112  (cytoplasm)
   Genes: ACS1 [YAL054C] or ACS2 [YLR153C]

5. acetyl-CoA synthetase (No1) (r_0112No1)
   pmet_r_0112 + 4.4516e-06 prot_Q01574 => acetyl-CoA + AMP + diphosphate  (cytoplasm)
   Genes: ACS1 [YAL054C]

6. 2-isopropylmalate synthase (arm) (arm_r_0024)
   3-methyl-2-oxobutanoate + acetyl-CoA + H2O => pmet_r_0024  (cytoplasm)
   Genes: LEU4 [YNL104C] or LEU9 [YOR108W]

7. 2-isopropylmalate synthase (No1) (r_0024No1)
   pmet_r_0024 + 2.0143e-05 prot_P06208 => 2-isopropylmalate + coenzyme A + H+  (cytoplasm)
   Genes: LEU4 [YNL104C]

8. 2-isopropylmalate hydratase (reversible) (No1) (r_0023_REVNo1)
   2-isopropylmalate + 2.9965e-05 prot_P07264 => 2-isopropylmaleic acid + H2O  (cytoplasm)
   Genes: LEU1 [YGL009C]

9. 2-isopropylmalate hydratase (No1) (r_0023No1)
   2-isopropylmaleic acid + H2O + 2.9965e-05 prot_P07264 => 2-isopropylmalate  (cytoplasm)
   Genes: LEU1 [YGL009C]

10. 3-isopropylmalate dehydratase (reversible) (No1) (r_0060_REVNo1)
   2-isopropylmaleic acid + H2O + 2.9965e-05 prot_P07264 => (2R,3S)-3-isopropylmalate  (cytoplasm)
   Genes: LEU1 [YGL009C]

11. 3-isopropylmalate dehydratase (No1) (r_0060No1)
   (2R,3S)-3-isopropylmalate + 2.9965e-05 prot_P07264 => 2-isopropylmaleic acid + H2O  (cytoplasm)
   Genes: LEU1 [YGL009C]

12. 3-isopropylmalate dehydrogenase (No1) (r_0061No1)
   (2R,3S)-3-isopropylmalate + NAD + 3.0694e-05 prot_P04173 => (2S)-2-isopropyl-3-oxosuccinate + H+ + NADH  (cytoplasm)
   Genes: LEU2 [YCL018W]

13. 2-oxo-4-methyl-3-carboxypentanoate decarboxylation (No1) (r_0029No1)
   (2S)-2-isopropyl-3-oxosuccinate + H+ + 2.2474e-07 prot_P47176 => 4-methyl-2-oxopentanoate + carbon dioxide  (cytoplasm)
   Genes: BAT2 [YJR148W]

14. 4-methyl-2-oxopentanoate decarboxylase (No1) (r_0072No1)
   4-methyl-2-oxopentanoate + H+ + 3.268e-05 prot_Q07471 => 3-methylbutanal + carbon dioxide  (cytoplasm)
   Genes: THI3 [YDL080C]

15. aldehyde dehydrogenase (isoamyl alcohol, NAD) (arm) (arm_r_0179)
   3-methylbutanal + H+ + NADH => pmet_r_0179  (cytoplasm)
   Genes: ADH5 [YBR145W] or SFA1 [YDL168W] or ADH1 [YOL086C]

16. aldehyde dehydrogenase (isoamyl alcohol, NAD) (No1) (r_0179No1)
   3.1281e-05 prot_P38113 + pmet_r_0179 => isoamylol + NAD  (cytoplasm)
   Genes: ADH5 [YBR145W]

17. aldehyde dehydrogenase (isoamyl alcohol, NAD) (No2) (r_0179No2)
   8.0515e-06 prot_P32771 + pmet_r_0179 => isoamylol + NAD  (cytoplasm)
   Genes: SFA1 [YDL168W]

18. aldehyde dehydrogenase (isoamyl alcohol, NAD) (No3) (r_0179No3)
   3.0864e-07 prot_P00330 + pmet_r_0179 => isoamylol + NAD  (cytoplasm)
   Genes: ADH1 [YOL086C]

19. aldehyde dehydrogenase (isoamyl alcohol, NADP) (arm) (arm_r_0181)
   3-methylbutanal + H+ + NADPH => pmet_r_0181  (cytoplasm)
   Genes: ADH7 [YCR105W] or ADH6 [YMR318C]

20. aldehyde dehydrogenase (isoamyl alcohol, NADP) (No1) (r_0181No1)
   2.8993e-08 prot_P25377 + pmet_r_0181 => isoamylol + NADP(+)  (cytoplasm)
   Genes: ADH7 [YCR105W]

21. aldehyde dehydrogenase (indole-3-acetaldehyde, NADP) (No1) (r_0177No1)
   H2O + indol-3-ylacetaldehyde + NADP(+) + 1.2626e-05 prot_P54115 => 2 H+ + indole-3-acetate + NADPH  (cytoplasm)
   Genes: ALD6 [YPL061W]

22. glucose 6-phosphate dehydrogenase (No1) (r_0466No1)
   D-glucose 6-phosphate + NADP(+) + 4.3897e-07 prot_P11412 => 6-O-phosphono-D-glucono-1,5-lactone + H+ + NADPH  (cytoplasm)
   Genes: ZWF1 [YNL241C]

23. 6-phosphogluconolactonase (arm) (arm_r_0091)
   6-O-phosphono-D-glucono-1,5-lactone + H2O => pmet_r_0091  (cytoplasm)
   Genes: SOL4 [YGR248W] or SOL3 [YHR163W]

24. 6-phosphogluconolactonase (No1) (r_0091No1)
   pmet_r_0091 + 2.7778e-05 prot_P53315 => 6-phospho-D-gluconate + H+  (cytoplasm)
   Genes: SOL4 [YGR248W]

25. phosphogluconate dehydrogenase (arm) (arm_r_0889)
   6-phospho-D-gluconate + NADP(+) => pmet_r_0889  (cytoplasm)
   Genes: GND2 [YGR256W] or GND1 [YHR183W]

26. phosphogluconate dehydrogenase (No1) (r_0889No1)
   pmet_r_0889 + 7.6313e-06 prot_P53319 => carbon dioxide + D-ribulose 5-phosphate + NADPH  (cytoplasm)
   Genes: GND2 [YGR256W]

27. 3,4-dihydroxy-2-butanone-4-phosphate synthase (No1) (r_0038No1)
   D-ribulose 5-phosphate + 3.9683e-05 prot_Q99258 => 2-hydroxy-3-oxobutyl phosphate + formate + H+  (cytoplasm)
   Genes: RIB3 [YDR487C]

28. riboflavin synthase (No1) (r_0967No1)
   2-hydroxy-3-oxobutyl phosphate + 5-amino-6-(D-ribitylamino)uracil + 1.2025e-05 prot_P50861 => 6,7-dimethyl-8-(1-D-ribityl)lumazine + 2 H2O + phosphate  (cytoplasm)
   Genes: RIB4 [YOL143C]

29. riboflavin synthase (No1) (r_0968No1)
   2 6,7-dimethyl-8-(1-D-ribityl)lumazine + 0.020576 prot_P38145 => 5-amino-6-(D-ribitylamino)uracil + riboflavin  (cytoplasm)
   Genes: RIB5 [YBR256C]

30. riboflavin kinase (No1) (r_0965No1)
   ATP + riboflavin + 0.0027778 prot_Q03778 => ADP + FMN + H+  (cytoplasm)
   Genes: FMN1 [YDR236C]

31. FMN adenylyltransferase (No1) (r_0440No1)
   ATP + FMN + H+ + 0.33548 prot_P38913 => diphosphate + FAD  (cytoplasm)
   Genes: FAD1 [YDL045C]

32. ribose-5-phosphate isomerase (No1) (r_0982No1)
   D-ribulose 5-phosphate + 2.8935e-05 prot_Q12189 => ribose-5-phosphate  (cytoplasm)
   Genes: RKI1 [YOR095C]

33. phosphoribosylpyrophosphate synthetase (arm) (arm_r_0916)
   ATP + ribose-5-phosphate => pmet_r_0916  (cytoplasm)
   Genes: (PRS1 [YKL181W] and PRS2 [YER099C]) or (PRS1 [YKL181W] and PRS3 [YHL011C]) or (PRS1 [YKL181W] and PRS4 [YBL068W]) or (PRS2 [YER099C] and PRS5 [YOL061W]) or (PRS4 [YBL068W] and PRS5 [YOL061W])

34. phosphoribosylpyrophosphate synthetase (No1) (r_0916No1)
   pmet_r_0916 + 0.00042088 prot_P32895 + 0.00042088 prot_P38620 => AMP + H+ + PRPP  (cytoplasm)
   Genes: PRS1 [YKL181W] and PRS2 [YER099C]

35. anthranilate phosphoribosyltransferase (No1) (r_0202No1)
   anthranilate + PRPP + 9.5785e-05 prot_P07285 => diphosphate + N-(5-phospho-beta-D-ribosyl)anthranilate  (cytoplasm)
   Genes: TRP4 [YDR354W]

36. phosphoribosylanthranilate isomerase (No1) (r_0913No1)
   N-(5-phospho-beta-D-ribosyl)anthranilate + 4.0258e-06 prot_P00912 => 1-(2-carboxyphenylamino)-1-deoxy-D-ribulose 5-phosphate  (cytoplasm)
   Genes: TRP1 [YDR007W]

37. indole-3-glycerol-phosphate synthase (No1) (r_0566No1)
   1-(2-carboxyphenylamino)-1-deoxy-D-ribulose 5-phosphate + H+ + 2.5025e-05 prot_P00937 => 1-C-(indol-3-yl)glycerol 3-phosphate + carbon dioxide + H2O  (cytoplasm)
   Genes: TRP3 [YKL211C]

38. tryptophan synthase (indoleglycerol phosphate) (No1) (r_1055No1)
   1-C-(indol-3-yl)glycerol 3-phosphate + L-serine + 0.012456 prot_P00931 => glyceraldehyde 3-phosphate + H2O + L-tryptophan  (cytoplasm)
   Genes: TRP5 [YGL026C]

39. glyceraldehyde-3-phosphate dehydrogenase (arm) (arm_r_0486)
   glyceraldehyde 3-phosphate + NAD + phosphate => pmet_r_0486  (cytoplasm)
   Genes: TDH3 [YGR192C] or TDH1 [YJL052W] or TDH2 [YJR009C]

40. glyceraldehyde-3-phosphate dehydrogenase (No1) (r_0486No1)
   pmet_r_0486 + 3.0525e-05 prot_P00359 => 1,3-bisphospho-D-glycerate + H+ + NADH  (cytoplasm)
   Genes: TDH3 [YGR192C]

41. diphosphoglyceromutase (No1) (r_0356No1)
   1,3-bisphospho-D-glycerate + 4.8225e-07 prot_P00950 => 2,3-bisphospho-D-glyceric acid + H+  (cytoplasm)
   Genes: GPM1 [YKL152C]

42. diphosphoglyceromutase (reversible) (No1) (r_0356_REVNo1)
   2,3-bisphospho-D-glyceric acid + H+ + 4.8225e-07 prot_P00950 => 1,3-bisphospho-D-glycerate  (cytoplasm)
   Genes: GPM1 [YKL152C]

43. phosphoglycerate kinase (No1) (r_0892No1)
   1,3-bisphospho-D-glycerate + ADP + 5.1757e-07 prot_P00560 => 3-phosphonato-D-glycerate(3-) + ATP  (cytoplasm)
   Genes: PGK1 [YCR012W]

44. phosphoglycerate mutase (arm) (arm_r_0893)
   3-phosphonato-D-glycerate(3-) => pmet_r_0893  (cytoplasm)
   Genes: YOR283W or GPM1 [YKL152C]

45. phosphoglycerate mutase (No1) (r_0893No1)
   pmet_r_0893 + 3.3347e-07 prot_Q12040 => 2-phospho-D-glyceric acid  (cytoplasm)
   Genes: YOR283W

46. enolase (arm) (arm_r_0366)
   2-phospho-D-glyceric acid => pmet_r_0366  (cytoplasm)
   Genes: ERR2 [YPL281C] or ENO1 [YGR254W] or ENO2 [YHR174W] or ERR3 [YMR323W] or ERR1 [YOR393W]

47. enolase (No1) (r_0366No1)
   pmet_r_0366 + 1.2077e-06 prot_P0CX11 => H2O + phosphoenolpyruvate  (cytoplasm)
   Genes: ERR2 [YPL281C]

48. 3-deoxy-D-arabino-heptulosonate 7-phosphate synthetase (arm) (arm_r_0042)
   D-erythrose 4-phosphate + H2O + phosphoenolpyruvate => pmet_r_0042  (cytoplasm)
   Genes: ARO4 [YBR249C] or ARO3 [YDR035W]

49. 3-deoxy-D-arabino-heptulosonate 7-phosphate synthetase (No1) (r_0042No1)
   2.2769e-06 prot_P32449 + pmet_r_0042 => 7-phospho-2-dehydro-3-deoxy-D-arabino-heptonic acid + phosphate  (cytoplasm)
   Genes: ARO4 [YBR249C]

50. 3-dehydroquinate synthase (No1) (r_0040No1)
   7-phospho-2-dehydro-3-deoxy-D-arabino-heptonic acid + 8.9606e-07 prot_P08566 => 3-dehydroquinate + phosphate  (cytoplasm)
   Genes: ARO1 [YDR127W]

51. 3-dehydroquinate dehydratase (No1) (r_0039No1)
   3-dehydroquinate + 8.9606e-07 prot_P08566 => 3-dehydroshikimate + H2O  (cytoplasm)
   Genes: ARO1 [YDR127W]

52. shikimate dehydrogenase (No1) (r_0996No1)
   3-dehydroshikimate + H+ + NADPH + 2.898e-06 prot_P08566 => NADP(+) + shikimate  (cytoplasm)
   Genes: ARO1 [YDR127W]

53. isocitrate dehydrogenase (NADP) (No1) (r_0659No1)
   isocitrate + NADP(+) + 4.7646e-06 prot_P41939 => 2-oxoglutarate + carbon dioxide + NADPH  (cytoplasm)
   Genes: IDP2 [YLR174W]

54. aspartate transaminase (No1) (r_0216No1)
   2-oxoglutarate + L-aspartate + 8.6266e-07 prot_P23542 => L-glutamate + oxaloacetate  (cytoplasm)
   Genes: AAT2 [YLR027C]

55. 2-aminoadipate transaminase (arm) (arm_r_0018)
   2-oxoadipic acid + L-glutamate => pmet_r_0018  (cytoplasm)
   Genes: YER152C or ARO8 [YGL202W] or BNA3 [YJL060W]

56. 2-aminoadipate transaminase (No1) (r_0018No1)
   pmet_r_0018 + 1.8038e-07 prot_P10356 => 2-oxoglutarate + L-2-aminoadipate  (cytoplasm)
   Genes: YER152C

57. glutamate synthase (NADH2) (No1) (r_0472No1)
   2-oxoglutarate + H+ + L-glutamine + NADH + 3.9683e-06 prot_Q12680 => 2 L-glutamate + NAD  (cytoplasm)
   Genes: GLT1 [YDL171C]

58. glutamate decarboxylase (No1) (r_0469No1)
   H+ + L-glutamate + 4.6874e-06 prot_Q04792 => carbon dioxide + gamma-aminobutyrate  (cytoplasm)
   Genes: GAD1 [YMR250W]

59. glutamyl-tRNA synthetase (No1) (r_0479No1)
   ATP + L-glutamate + tRNA(Glu) + 0.00019984 prot_P46655 => AMP + diphosphate + Glu-tRNA(Glu)  (cytoplasm)
   Genes: GUS1 [YGL245W]

60. histidinol-phosphate transaminase (No1) (r_0538No1)
   3-(imidazol-4-yl)-2-oxopropyl dihydrogen phosphate + L-glutamate + 8.9606e-08 prot_P07172 => 2-oxoglutarate + L-histidinol phosphate  (cytoplasm)
   Genes: HIS5 [YIL116W]

61. isoleucine transaminase (No1) (r_0663No1)
   2-oxoglutarate + L-isoleucine + 2.584e-07 prot_P47176 => (S)-3-methyl-2-oxopentanoate + L-glutamate  (cytoplasm)
   Genes: BAT2 [YJR148W]

62. 3-methyl-2-oxopentanoate decarboxylase (arm) (arm_r_0064)
   (S)-3-methyl-2-oxopentanoate + H+ => pmet_r_0064  (cytoplasm)
   Genes: THI3 [YDL080C] or PDC6 [YGR087C] or PDC1 [YLR044C] or PDC5 [YLR134W]

63. 3-methyl-2-oxopentanoate decarboxylase (No1) (r_0064No1)
   pmet_r_0064 + 0.001462 prot_Q07471 => 2-methylbutanal + carbon dioxide  (cytoplasm)
   Genes: THI3 [YDL080C]

64. aldehyde dehydrogenase (2-methylbutanol, NAD) (arm) (arm_r_0166)
   2-methylbutanal + H+ + NADH => pmet_r_0166  (cytoplasm)
   Genes: ADH5 [YBR145W] or SFA1 [YDL168W] or ADH1 [YOL086C]

65. aldehyde dehydrogenase (2-methylbutanol, NAD) (No1) (r_0166No1)
   pmet_r_0166 + 3.1281e-05 prot_P38113 => 2-methylbutanol + NAD  (cytoplasm)
   Genes: ADH5 [YBR145W]

66. aldehyde dehydrogenase (2-methylbutanol, NAD) (No2) (r_0166No2)
   pmet_r_0166 + 8.0515e-06 prot_P32771 => 2-methylbutanol + NAD  (cytoplasm)
   Genes: SFA1 [YDL168W]

67. aldehyde dehydrogenase (2-methylbutanol, NAD) (No3) (r_0166No3)
   pmet_r_0166 + 3.0864e-07 prot_P00330 => 2-methylbutanol + NAD  (cytoplasm)
   Genes: ADH1 [YOL086C]

68. aldehyde dehydrogenase (2-methylbutanol, NADP) (arm) (arm_r_0168)
   2-methylbutanal + H+ + NADPH => pmet_r_0168  (cytoplasm)
   Genes: ADH7 [YCR105W] or YPR1 [YDR368W] or ADH6 [YMR318C]

69. aldehyde dehydrogenase (2-methylbutanol, NADP) (No1) (r_0168No1)
   pmet_r_0168 + 4.2735e-05 prot_P25377 => 2-methylbutanol + NADP(+)  (cytoplasm)
   Genes: ADH7 [YCR105W]

70. prephenate dehydrogenase (NADP) (No1) (r_0939No1)
   NADP(+) + prephenate + 1.0562e-05 prot_P20049 => 3-(4-hydroxyphenyl)pyruvate + carbon dioxide + NADPH  (cytoplasm)
   Genes: TYR1 [YBR166C]

71. tyrosine transaminase (No1) (r_1063No1)
   3-(4-hydroxyphenyl)pyruvate + L-glutamate + 2.3148e-07 prot_P53090 => 2-oxoglutarate + L-tyrosine  (cytoplasm)
   Genes: ARO8 [YGL202W]

72. L-erythro-4-hydroxyglutamate:2-oxoglutarate aminotransferase (No1) (r_0681No1)
   2-oxoglutarate + erythro-4-hydroxy-L-glutamic acid + 8.6266e-07 prot_P23542 => 4-hydroxy-2-oxoglutarate + L-glutamate  (cytoplasm)
   Genes: AAT2 [YLR027C]

73. saccharopine dehydrogenase (NADP, L-glutamate forming) (No1) (r_0989No1)
   H+ + L-allysine + L-glutamate + NADPH + 8.4748e-07 prot_P38999 => H2O + L-saccharopine + NADP(+)  (cytoplasm)
   Genes: LYS9 [YNR050C]

74. saccharopine dehydrogenase (NAD, L-lysine forming) (No1) (r_0988No1)
   H2O + L-saccharopine + NAD + 1.4775e-05 prot_P38998 => 2-oxoglutarate + H+ + L-lysine + NADH  (cytoplasm)
   Genes: LYS1 [YIR034C]

75. leucine transaminase (No1) (r_0699No1)
   2-oxoglutarate + L-leucine + 3.0933e-07 prot_P47176 => 4-methyl-2-oxopentanoate + L-glutamate  (cytoplasm)
   Genes: BAT2 [YJR148W]

76. leucine transaminase (reversible) (No1) (r_0699_REVNo1)
   4-methyl-2-oxopentanoate + L-glutamate + 2.584e-07 prot_P47176 => 2-oxoglutarate + L-leucine  (cytoplasm)
   Genes: BAT2 [YJR148W]

77. ornithine transaminase (No1) (r_0819No1)
   2-oxoglutarate + ornithine + 2.8534e-06 prot_P07991 => L-glutamate + L-glutamic 5-semialdehyde  (cytoplasm)
   Genes: CAR2 [YLR438W]

78. aspartate transaminase (reversible) (No1) (r_0216_REVNo1)
   L-glutamate + oxaloacetate + 4.8393e-07 prot_P23542 => 2-oxoglutarate + L-aspartate  (cytoplasm)
   Genes: AAT2 [YLR027C]

79. phenylalanine transaminase (No1) (r_0851No1)
   2-oxoglutarate + L-phenylalanine + 2.3148e-07 prot_P53090 => keto-phenylpyruvate + L-glutamate  (cytoplasm)
   Genes: ARO8 [YGL202W]

80. tryptophan transaminase (No1) (r_2118No1)
   keto-phenylpyruvate + L-tryptophan + 7.9365e-07 prot_P38840 => indole-3-pyruvate + L-phenylalanine  (cytoplasm)
   Genes: ARO9 [YHR137W]

81. indole-3-pyruvate decarboxylase (arm) (arm_r_0567)
   H+ + indole-3-pyruvate => pmet_r_0567  (cytoplasm)
   Genes: PDC6 [YGR087C] or PDC1 [YLR044C] or PDC5 [YLR134W]

82. indole-3-pyruvate decarboxylase (No1) (r_0567No1)
   4.4803e-06 prot_P26263 + pmet_r_0567 => carbon dioxide + indol-3-ylacetaldehyde  (cytoplasm)
   Genes: PDC6 [YGR087C]

83. aldehyde dehydrogenase (tryptophol, NAD) (arm) (arm_r_0186)
   H+ + indol-3-ylacetaldehyde + NADH => pmet_r_0186  (cytoplasm)
   Genes: ADH5 [YBR145W] or SFA1 [YDL168W] or ADH1 [YOL086C]

84. aldehyde dehydrogenase (tryptophol, NAD) (No1) (r_0186No1)
   3.1281e-05 prot_P38113 + pmet_r_0186 => NAD + tryptophol  (cytoplasm)
   Genes: ADH5 [YBR145W]

85. aldehyde dehydrogenase (tryptophol, NAD) (No2) (r_0186No2)
   8.0515e-06 prot_P32771 + pmet_r_0186 => NAD + tryptophol  (cytoplasm)
   Genes: SFA1 [YDL168W]

86. aldehyde dehydrogenase (tryptophol, NAD) (No3) (r_0186No3)
   3.0864e-07 prot_P00330 + pmet_r_0186 => NAD + tryptophol  (cytoplasm)
   Genes: ADH1 [YOL086C]

87. indole-3-pyruvate decarboxylase (No2) (r_0567No2)
   1.91571e-06 prot_P06169 + pmet_r_0567 => carbon dioxide + indol-3-ylacetaldehyde  (cytoplasm)
   Genes: PDC1 [YLR044C]

88. indole-3-pyruvate decarboxylase (No3) (r_0567No3)
   4.4803e-06 prot_P16467 + pmet_r_0567 => carbon dioxide + indol-3-ylacetaldehyde  (cytoplasm)
   Genes: PDC5 [YLR134W]

89. phenylalanine transaminase (No1) (r_2117No1)
   L-phenylalanine + pyruvate + 2.3148e-07 prot_P38840 => keto-phenylpyruvate + L-alanine  (cytoplasm)
   Genes: ARO9 [YHR137W]

90. phenylalanine transaminase (reversible) (No1) (r_0851_REVNo1)
   keto-phenylpyruvate + L-glutamate + 2.3148e-07 prot_P53090 => 2-oxoglutarate + L-phenylalanine  (cytoplasm)
   Genes: ARO8 [YGL202W]

91. tryptophan transaminase (No1) (r_1056No1)
   2-oxoglutarate + L-tryptophan + 7.9365e-07 prot_P53090 => indole-3-pyruvate + L-glutamate  (cytoplasm)
   Genes: ARO8 [YGL202W]

92. isoleucine transaminase (reversible) (No1) (r_0663_REVNo1)
   (S)-3-methyl-2-oxopentanoate + L-glutamate + 2.584e-07 prot_P47176 => 2-oxoglutarate + L-isoleucine  (cytoplasm)
   Genes: BAT2 [YJR148W]

93. valine transaminase (No1) (r_1087No1)
   2-oxoglutarate + L-valine + 2.2474e-07 prot_P47176 => 3-methyl-2-oxobutanoate + L-glutamate  (cytoplasm)
   Genes: BAT2 [YJR148W]

94. 3-methyl-2-oxobutanoate decarboxylase (arm) (arm_r_0062)
   3-methyl-2-oxobutanoate + H+ => pmet_r_0062  (cytoplasm)
   Genes: PDC6 [YGR087C] or PDC1 [YLR044C] or PDC5 [YLR134W]

95. 3-methyl-2-oxobutanoate decarboxylase (No1) (r_0062No1)
   pmet_r_0062 + 4.4803e-06 prot_P26263 => carbon dioxide + isobutyraldehyde  (cytoplasm)
   Genes: PDC6 [YGR087C]

96. aldehyde dehydrogenase (isobutyl alcohol, NAD) (arm) (arm_r_0182)
   H+ + isobutyraldehyde + NADH => pmet_r_0182  (cytoplasm)
   Genes: ADH5 [YBR145W] or SFA1 [YDL168W] or ADH1 [YOL086C]

97. aldehyde dehydrogenase (isobutyl alcohol, NAD) (No1) (r_0182No1)
   3.1281e-05 prot_P38113 + pmet_r_0182 => isobutanol + NAD  (cytoplasm)
   Genes: ADH5 [YBR145W]

98. aldehyde dehydrogenase (isobutyl alcohol, NAD) (No2) (r_0182No2)
   8.0515e-06 prot_P32771 + pmet_r_0182 => isobutanol + NAD  (cytoplasm)
   Genes: SFA1 [YDL168W]

99. aldehyde dehydrogenase (isobutyl alcohol, NAD) (No3) (r_0182No3)
   3.0864e-07 prot_P00330 + pmet_r_0182 => isobutanol + NAD  (cytoplasm)
   Genes: ADH1 [YOL086C]

100. aldehyde dehydrogenase (isobutyl alcohol, NADP) (arm) (arm_r_0184)
   H+ + isobutyraldehyde + NADPH => pmet_r_0184  (cytoplasm)
   Genes: ADH7 [YCR105W] or ADH6 [YMR318C]

101. aldehyde dehydrogenase (isobutyl alcohol, NADP) (No1) (r_0184No1)
   4.2735e-05 prot_P25377 + pmet_r_0184 => isobutanol + NADP(+)  (cytoplasm)
   Genes: ADH7 [YCR105W]

102. aldehyde dehydrogenase (isobutyl alcohol, NADP) (No2) (r_0184No2)
   3.0864e-07 prot_Q04894 + pmet_r_0184 => isobutanol + NADP(+)  (cytoplasm)
   Genes: ADH6 [YMR318C]

103. 3-methyl-2-oxobutanoate decarboxylase (No2) (r_0062No2)
   pmet_r_0062 + 4.4803e-06 prot_P06169 => carbon dioxide + isobutyraldehyde  (cytoplasm)
   Genes: PDC1 [YLR044C]

104. 3-methyl-2-oxobutanoate decarboxylase (No3) (r_0062No3)
   pmet_r_0062 + 4.4803e-06 prot_P16467 => carbon dioxide + isobutyraldehyde  (cytoplasm)
   Genes: PDC5 [YLR134W]

105. valine transaminase (reversible) (No1) (r_1087_REVNo1)
   3-methyl-2-oxobutanoate + L-glutamate + 2.584e-07 prot_P47176 => 2-oxoglutarate + L-valine  (cytoplasm)
   Genes: BAT2 [YJR148W]

106. 2-aminoadipate transaminase (reversible) (arm) (arm_r_0018_REV)
   2-oxoglutarate + L-2-aminoadipate => pmet_r_0018_REV  (cytoplasm)
   Genes: YER152C or ARO8 [YGL202W] or BNA3 [YJL060W]

107. 2-aminoadipate transaminase (reversible) (No1) (r_0018_REVNo1)
   9.992e-07 prot_P10356 + pmet_r_0018_REV => 2-oxoadipic acid + L-glutamate  (cytoplasm)
   Genes: YER152C

108. 2-aminoadipate transaminase (reversible) (No2) (r_0018_REVNo2)
   9.992e-07 prot_P53090 + pmet_r_0018_REV => 2-oxoadipic acid + L-glutamate  (cytoplasm)
   Genes: ARO8 [YGL202W]

109. 2-aminoadipate transaminase (reversible) (No3) (r_0018_REVNo3)
   3.6216e-05 prot_P47039 + pmet_r_0018_REV => 2-oxoadipic acid + L-glutamate  (cytoplasm)
   Genes: BNA3 [YJL060W]

110. isocitrate dehydrogenase (NADP) (reversible) (No1) (r_0659_REVNo1)
   2-oxoglutarate + carbon dioxide + NADPH + 3.858e-06 prot_P41939 => isocitrate + NADP(+)  (cytoplasm)
   Genes: IDP2 [YLR174W]

111. isocitrate lyase (No1) (r_0662No1)
   isocitrate + 2.1044e-05 prot_P28240 => glyoxylate + succinate  (cytoplasm)
   Genes: ICL1 [YER065C]

112. alanine glyoxylate aminotransferase (No1) (r_0156No1)
   glyoxylate + L-alanine + 2.1204e-06 prot_P43567 => L-glycine + pyruvate  (cytoplasm)
   Genes: AGX1 [YFL030W]

113. phosphoribosylglycinamidine synthetase (No1) (r_0914No1)
   5-phosphoribosylamine + ATP + L-glycine + 3.9683e-05 prot_P07244 => 5-phospho-ribosyl-glycineamide + ADP + H+ + phosphate  (cytoplasm)
   Genes: ADE57 [YGL234W]

114. glycinamide ribotide transformylase (No1) (r_0499No1)
   10-formyl-THF + 5-phospho-ribosyl-glycineamide + 3.7037e-05 prot_P04161 => 5'-phosphoribosyl-N-formylglycineamide + H+ + THF  (cytoplasm)
   Genes: ADE8 [YDR408C]

115. 5'-phosphoribosylformyl glycinamidine synthetase (No1) (r_0079No1)
   5'-phosphoribosyl-N-formylglycineamide + ATP + H2O + L-glutamine + 0.0055556 prot_P38972 => 5'-phosphoribosyl-N-formylglycineamidine + ADP + H+ + L-glutamate + phosphate  (cytoplasm)
   Genes: ADE6 [YGR061C]

116. phopshoribosylaminoimidazole synthetase (No1) (r_0855No1)
   5'-phosphoribosyl-N-formylglycineamidine + ATP + 3.9683e-05 prot_P07244 => 5'-phosphoribosyl-5-aminoimidazole + ADP + 2 H+ + phosphate  (cytoplasm)
   Genes: ADE57 [YGL234W]

117. phosphoribosylaminoimidazole-carboxylase (No1) (r_0911No1)
   5'-phosphoribosyl-5-aminoimidazole + ATP + carbon dioxide + H2O + 6.9444e-06 prot_P21264 => ADP + H+ + phosphate + phosphoribosyl-carboxy-aminoimidazole  (cytoplasm)
   Genes: ADE2 [YOR128C]

118. phosphoribosyl amino imidazolesuccinocarbozamide synthetase (No1) (r_0908No1)
   ATP + L-aspartate + phosphoribosyl-carboxy-aminoimidazole + 3.5879e-06 prot_P27616 => 5'-phosphoribosyl-4-(N-succinocarboxamide)-5-aminoimidazole + ADP + H+ + phosphate  (cytoplasm)
   Genes: ADE1 [YAR015W]

119. adenylosuccinate lyase (AICAR) (No1) (r_0151No1)
   5'-phosphoribosyl-4-(N-succinocarboxamide)-5-aminoimidazole + 3.7037e-05 prot_Q05911 => AICAR + fumarate  (cytoplasm)
   Genes: ADE13 [YLR359W]

120. phosphoribosylaminoimidazolecarboxamide formyltransferase (arm) (arm_r_0912)
   10-formyl-THF + AICAR => pmet_r_0912  (cytoplasm)
   Genes: ADE16 [YLR028C] or ADE17 [YMR120C]

121. phosphoribosylaminoimidazolecarboxamide formyltransferase (No1) (r_0912No1)
   3.23e-05 prot_P54113 + pmet_r_0912 => phosphoribosyl-formamido-carboxamide + THF  (cytoplasm)
   Genes: ADE16 [YLR028C]

122. inosine monophosphate cyclohydrolase (arm) (arm_r_0570)
   phosphoribosyl-formamido-carboxamide => pmet_r_0570  (cytoplasm)
   Genes: ADE16 [YLR028C] or ADE17 [YMR120C]

123. inosine monophosphate cyclohydrolase (No1) (r_0570No1)
   pmet_r_0570 + 3.23e-05 prot_P54113 => H2O + IMP  (cytoplasm)
   Genes: ADE16 [YLR028C]

124. IMP dehydrogenase (arm) (arm_r_0565)
   H2O + IMP + NAD => pmet_r_0565  (cytoplasm)
   Genes: IMD2 [YHR216W] or IMD3 [YLR432W] or IMD4 [YML056C]

125. IMP dehydrogenase (No1) (r_0565No1)
   pmet_r_0565 + 0.00011292 prot_P38697 => H+ + NADH + xanthosine-5-phosphate  (cytoplasm)
   Genes: IMD2 [YHR216W]

126. IMP dehydrogenase (No2) (r_0565No2)
   pmet_r_0565 + 0.00011292 prot_P50095 => H+ + NADH + xanthosine-5-phosphate  (cytoplasm)
   Genes: IMD3 [YLR432W]

127. IMP dehydrogenase (No3) (r_0565No3)
   pmet_r_0565 + 0.00011292 prot_P50094 => H+ + NADH + xanthosine-5-phosphate  (cytoplasm)
   Genes: IMD4 [YML056C]

128. inosine monophosphate cyclohydrolase (reversible) (arm) (arm_r_0570_REV)
   H2O + IMP => pmet_r_0570_REV  (cytoplasm)
   Genes: ADE16 [YLR028C] or ADE17 [YMR120C]

129. inosine monophosphate cyclohydrolase (reversible) (No1) (r_0570_REVNo1)
   3.23e-05 prot_P54113 + pmet_r_0570_REV => phosphoribosyl-formamido-carboxamide  (cytoplasm)
   Genes: ADE16 [YLR028C]

130. phosphoribosylaminoimidazolecarboxamide formyltransferase (reversible) (arm) (arm_r_0912_REV)
   phosphoribosyl-formamido-carboxamide + THF => pmet_r_0912_REV  (cytoplasm)
   Genes: ADE16 [YLR028C] or ADE17 [YMR120C]

131. phosphoribosylaminoimidazolecarboxamide formyltransferase (reversible) (No1) (r_0912_REVNo1)
   3.23e-05 prot_P54113 + pmet_r_0912_REV => 10-formyl-THF + AICAR  (cytoplasm)
   Genes: ADE16 [YLR028C]

132. phosphoribosylaminoimidazolecarboxamide formyltransferase (reversible) (No2) (r_0912_REVNo2)
   3.23e-05 prot_P38009 + pmet_r_0912_REV => 10-formyl-THF + AICAR  (cytoplasm)
   Genes: ADE17 [YMR120C]

133. inosine monophosphate cyclohydrolase (reversible) (No2) (r_0570_REVNo2)
   3.23e-05 prot_P38009 + pmet_r_0570_REV => phosphoribosyl-formamido-carboxamide  (cytoplasm)
   Genes: ADE17 [YMR120C]

134. inosine monophosphate cyclohydrolase (No2) (r_0570No2)
   pmet_r_0570 + 3.23e-05 prot_P38009 => H2O + IMP  (cytoplasm)
   Genes: ADE17 [YMR120C]

135. glycine hydroxymethyltransferase (No1) (r_0502No1)
   L-serine + THF + 1.8519e-05 prot_P37291 => 5,10-methylenetetrahydrofolate + H2O + L-glycine  (cytoplasm)
   Genes: SHM2 [YLR058C]

136. glycine hydroxymethyltransferase (reversible) (No1) (r_0502_REVNo1)
   5,10-methylenetetrahydrofolate + H2O + L-glycine + 1.7581e-05 prot_P37291 => L-serine + THF  (cytoplasm)
   Genes: SHM2 [YLR058C]

137. L-serine deaminase (No1) (r_0689No1)
   L-serine + 6.9444e-05 prot_P25379 => ammonium + pyruvate  (cytoplasm)
   Genes: CHA1 [YCL064C]

138. pyruvate decarboxylase (arm) (arm_r_0959)
   H+ + pyruvate => pmet_r_0959  (cytoplasm)
   Genes: PDC6 [YGR087C] or PDC1 [YLR044C] or PDC5 [YLR134W]

139. pyruvate decarboxylase (No1) (r_0959No1)
   4.4803e-06 prot_P26263 + pmet_r_0959 => acetaldehyde + carbon dioxide  (cytoplasm)
   Genes: PDC6 [YGR087C]

140. acetaldehyde condensation (arm) (arm_r_0095)
   2 acetaldehyde => pmet_r_0095  (cytoplasm)
   Genes: PDC6 [YGR087C] or PDC1 [YLR044C] or PDC5 [YLR134W]

141. acetaldehyde condensation (No1) (r_0095No1)
   4.4803e-06 prot_P26263 + pmet_r_0095 => (R)-acetoin  (cytoplasm)
   Genes: PDC6 [YGR087C]

142. acetaldehyde condensation (No2) (r_0095No2)
   4.4803e-06 prot_P06169 + pmet_r_0095 => (R)-acetoin  (cytoplasm)
   Genes: PDC1 [YLR044C]

143. acetaldehyde condensation (No3) (r_0095No3)
   4.4803e-06 prot_P16467 + pmet_r_0095 => (R)-acetoin  (cytoplasm)
   Genes: PDC5 [YLR134W]

144. pyruvate decarboxylase (acetoin-forming) (arm) (arm_r_0960)
   acetaldehyde + H+ + pyruvate => pmet_r_0960  (cytoplasm)
   Genes: PDC6 [YGR087C] or PDC1 [YLR044C] or PDC5 [YLR134W]

145. pyruvate decarboxylase (acetoin-forming) (No1) (r_0960No1)
   4.4803e-06 prot_P26263 + pmet_r_0960 => (R)-acetoin + carbon dioxide  (cytoplasm)
   Genes: PDC6 [YGR087C]

146. pyruvate decarboxylase (acetoin-forming) (No2) (r_0960No2)
   1.91571e-06 prot_P06169 + pmet_r_0960 => (R)-acetoin + carbon dioxide  (cytoplasm)
   Genes: PDC1 [YLR044C]

147. pyruvate decarboxylase (acetoin-forming) (No3) (r_0960No3)
   4.4803e-06 prot_P16467 + pmet_r_0960 => (R)-acetoin + carbon dioxide  (cytoplasm)
   Genes: PDC5 [YLR134W]

148. alcohol dehydrogenase, (acetaldehyde to ethanol) (arm) (arm_r_2115)
   acetaldehyde + H+ + NADH => pmet_r_2115  (cytoplasm)
   Genes: ADH5 [YBR145W] or ADH1 [YOL086C]

149. alcohol dehydrogenase, (acetaldehyde to ethanol) (No1) (r_2115No1)
   9.8155e-07 prot_P38113 + pmet_r_2115 => ethanol + NAD  (cytoplasm)
   Genes: ADH5 [YBR145W]

150. alcohol dehydrogenase (ethanol to acetaldehyde) (No1) (r_0163No1)
   ethanol + NAD + 1.9425e-06 prot_P00331 => acetaldehyde + H+ + NADH  (cytoplasm)
   Genes: ADH2 [YMR303C]

151. acetaldehyde dehydrogenase (arm) (arm_r_2116)
   acetaldehyde + H2O + NAD => pmet_r_2116  (cytoplasm)
   Genes: HFD1 [YMR110C] or ALD2 [YMR170C] or ALD5 [YER073W] or ALD4 [YOR374W]

152. acetaldehyde dehydrogenase (No1) (r_2116No1)
   1.41e-05 prot_Q04458 + pmet_r_2116 => acetate + H+ + NADH  (cytoplasm)
   Genes: HFD1 [YMR110C]

153. acetaldehyde dehydrogenase (No2) (r_2116No2)
   8.7627e-06 prot_P47771 + pmet_r_2116 => acetate + H+ + NADH  (cytoplasm)
   Genes: ALD2 [YMR170C]

154. acetaldehyde dehydrogenase (No3) (r_2116No3)
   7.7375e-06 prot_P40047 + pmet_r_2116 => acetate + H+ + NADH  (cytoplasm)
   Genes: ALD5 [YER073W]

155. acetaldehyde dehydrogenase (No4) (r_2116No4)
   7.7375e-06 prot_P46367 + pmet_r_2116 => acetate + H+ + NADH  (cytoplasm)
   Genes: ALD4 [YOR374W]

156. alcohol dehydrogenase, (acetaldehyde to ethanol) (No2) (r_2115No2)
   3.0864e-07 prot_P00330 + pmet_r_2115 => ethanol + NAD  (cytoplasm)
   Genes: ADH1 [YOL086C]

157. pyruvate decarboxylase (No2) (r_0959No2)
   1.91571e-06 prot_P06169 + pmet_r_0959 => acetaldehyde + carbon dioxide  (cytoplasm)
   Genes: PDC1 [YLR044C]

158. pyruvate decarboxylase (No3) (r_0959No3)
   4.4803e-06 prot_P16467 + pmet_r_0959 => acetaldehyde + carbon dioxide  (cytoplasm)
   Genes: PDC5 [YLR134W]

159. tyrosine transaminase (reversible) (No1) (r_2119_REVNo1)
   L-tyrosine + pyruvate + 5.5556e-07 prot_P38840 => 3-(4-hydroxyphenyl)pyruvate + L-alanine  (cytoplasm)
   Genes: ARO9 [YHR137W]

160. tyrosine transaminase (No1) (r_2119No1)
   3-(4-hydroxyphenyl)pyruvate + L-alanine + 1.8038e-07 prot_P38840 => L-tyrosine + pyruvate  (cytoplasm)
   Genes: ARO9 [YHR137W]

161. tyrosine transaminase (reversible) (No1) (r_1063_REVNo1)
   2-oxoglutarate + L-tyrosine + 5.5556e-07 prot_P53090 => 3-(4-hydroxyphenyl)pyruvate + L-glutamate  (cytoplasm)
   Genes: ARO8 [YGL202W]

162. phenylalanine transaminase (reversible) (No1) (r_2117_REVNo1)
   keto-phenylpyruvate + L-alanine + 1.8038e-07 prot_P38840 => L-phenylalanine + pyruvate  (cytoplasm)
   Genes: ARO9 [YHR137W]

163. phosphoribosylaminoimidazolecarboxamide formyltransferase (No2) (r_0912No2)
   3.23e-05 prot_P38009 + pmet_r_0912 => phosphoribosyl-formamido-carboxamide + THF  (cytoplasm)
   Genes: ADE17 [YMR120C]

164. fumarase, cytoplasmic (No1) (r_0452No1)
   fumarate + H2O + 2.6838e-07 prot_P08417 => (S)-malate  (cytoplasm)
   Genes: FUM1 [YPL262W]

165. malate dehydrogenase, cytoplasmic (No1) (r_0714No1)
   (S)-malate + NAD + 1.5432e-05 prot_P22133 => H+ + NADH + oxaloacetate  (cytoplasm)
   Genes: MDH2 [YOL126C]

166. phosphoenolpyruvate carboxykinase (No1) (r_0884No1)
   ATP + oxaloacetate + 4.4803e-06 prot_P10963 => ADP + carbon dioxide + phosphoenolpyruvate  (cytoplasm)
   Genes: PCK1 [YKR097W]

167. 3-phosphoshikimate 1-carboxyvinyltransferase (No1) (r_0065No1)
   3-phosphoshikimic acid + phosphoenolpyruvate + 8.2672e-06 prot_P08566 => 5-O-(1-carboxyvinyl)-3-phosphoshikimic acid + phosphate  (cytoplasm)
   Genes: ARO1 [YDR127W]

168. chorismate synthase (No1) (r_0279No1)
   5-O-(1-carboxyvinyl)-3-phosphoshikimic acid + 0.00031928 prot_P28777 => chorismate + phosphate  (cytoplasm)
   Genes: ARO2 [YGL148W]

169. anthranilate synthase (No1) (r_0203No1)
   chorismate + L-glutamine + 0.00047893 prot_P00899 + 0.00047893 prot_P00937 => anthranilate + H+ + L-glutamate + pyruvate  (cytoplasm)
   Genes: TRP2 [YER090W] and TRP3 [YKL211C]

170. chorismate mutase (No1) (r_0278No1)
   chorismate + 7.6947e-07 prot_P32178 => prephenate  (cytoplasm)
   Genes: ARO7 [YPR060C]

171. prephenate dehydratase (No1) (r_0938No1)
   H+ + prephenate + 1.4378e-07 prot_P32452 => carbon dioxide + H2O + keto-phenylpyruvate  (cytoplasm)
   Genes: PHA2 [YNL316C]

172. pyruvate kinase (arm) (arm_r_0962)
   ADP + H+ + phosphoenolpyruvate => pmet_r_0962  (cytoplasm)
   Genes: CDC19 [YAL038W] or PYK2 [YOR347C]

173. pyruvate kinase (No1) (r_0962No1)
   pmet_r_0962 + 1.1973e-06 prot_P00549 => ATP + pyruvate  (cytoplasm)
   Genes: CDC19 [YAL038W]

174. pyruvate kinase (No2) (r_0962No2)
   pmet_r_0962 + 1.1973e-06 prot_P52489 => ATP + pyruvate  (cytoplasm)
   Genes: PYK2 [YOR347C]

175. enolase (reversible) (arm) (arm_r_0366_REV)
   H2O + phosphoenolpyruvate => pmet_r_0366_REV  (cytoplasm)
   Genes: ERR2 [YPL281C] or ENO1 [YGR254W] or ENO2 [YHR174W] or ERR3 [YMR323W] or ERR1 [YOR393W]

176. enolase (reversible) (No1) (r_0366_REVNo1)
   8.1531e-06 prot_P0CX11 + pmet_r_0366_REV => 2-phospho-D-glyceric acid  (cytoplasm)
   Genes: ERR2 [YPL281C]

177. phosphoglycerate mutase (reversible) (arm) (arm_r_0893_REV)
   2-phospho-D-glyceric acid => pmet_r_0893_REV  (cytoplasm)
   Genes: YOR283W or GPM1 [YKL152C]

178. phosphoglycerate mutase (reversible) (No1) (r_0893_REVNo1)
   3.3347e-07 prot_Q12040 + pmet_r_0893_REV => 3-phosphonato-D-glycerate(3-)  (cytoplasm)
   Genes: YOR283W

179. phosphoglycerate kinase (reversible) (No1) (r_0892_REVNo1)
   3-phosphonato-D-glycerate(3-) + ATP + 5.1757e-07 prot_P00560 => 1,3-bisphospho-D-glycerate + ADP  (cytoplasm)
   Genes: PGK1 [YCR012W]

180. glyceraldehyde-3-phosphate dehydrogenase (reversible) (arm) (arm_r_0486_REV)
   1,3-bisphospho-D-glycerate + H+ + NADH => pmet_r_0486_REV  (cytoplasm)
   Genes: TDH3 [YGR192C] or TDH1 [YJL052W] or TDH2 [YJR009C]

181. glyceraldehyde-3-phosphate dehydrogenase (reversible) (No1) (r_0486_REVNo1)
   3.0525e-05 prot_P00359 + pmet_r_0486_REV => glyceraldehyde 3-phosphate + NAD + phosphate  (cytoplasm)
   Genes: TDH3 [YGR192C]

182. transaldolase (arm) (arm_r_1048)
   glyceraldehyde 3-phosphate + sedoheptulose 7-phosphate => pmet_r_1048  (cytoplasm)
   Genes: NQM1 [YGR043C] or TAL1 [YLR354C]

183. transaldolase (No1) (r_1048No1)
   pmet_r_1048 + 2.1368e-05 prot_P53228 => D-erythrose 4-phosphate + D-fructose 6-phosphate  (cytoplasm)
   Genes: NQM1 [YGR043C]

184. transketolase 2 (arm) (arm_r_1050)
   D-erythrose 4-phosphate + D-xylulose 5-phosphate => pmet_r_1050  (cytoplasm)
   Genes: TKL2 [YBR117C] or TKL1 [YPR074C]

185. transketolase 2 (No1) (r_1050No1)
   4.0258e-06 prot_P33315 + pmet_r_1050 => D-fructose 6-phosphate + glyceraldehyde 3-phosphate  (cytoplasm)
   Genes: TKL2 [YBR117C]

186. phosphofructokinase (arm) (arm_r_0886)
   ATP + D-fructose 6-phosphate => pmet_r_0886  (cytoplasm)
   Genes: PFK2 [YMR205C] or (PFK1 [YGR240C] and PFK2 [YMR205C])

187. phosphofructokinase (No1) (r_0886No1)
   pmet_r_0886 + 7.7809e-07 prot_P16862 => ADP + D-fructose 1,6-bisphosphate + H+  (cytoplasm)
   Genes: PFK2 [YMR205C]

188. fructose-bisphosphatase (No1) (r_0449No1)
   D-fructose 1,6-bisphosphate + H2O + 3.9853e-06 prot_P09201 => D-fructose 6-phosphate + phosphate  (cytoplasm)
   Genes: FBP1 [YLR377C]

189. glucose-6-phosphate isomerase (reversible) (No1) (r_0467_REVNo1)
   D-fructose 6-phosphate + 4.0552e-07 prot_P12709 => D-glucose 6-phosphate  (cytoplasm)
   Genes: PGI1 [YBR196C]

190. glucose-6-phosphate isomerase (No1) (r_0467No1)
   D-glucose 6-phosphate + 4.0552e-07 prot_P12709 => D-fructose 6-phosphate  (cytoplasm)
   Genes: PGI1 [YBR196C]

191. mannose-6-phosphate isomerase (reversible) (No1) (r_0723_REVNo1)
   D-fructose 6-phosphate + 1.9701e-06 prot_P29952 => D-mannose 6-phosphate  (cytoplasm)
   Genes: PMI40 [YER003C]

192. mannose-6-phosphate isomerase (No1) (r_0723No1)
   D-mannose 6-phosphate + 1.3889e-05 prot_P29952 => D-fructose 6-phosphate  (cytoplasm)
   Genes: PMI40 [YER003C]

193. transaldolase (reversible) (arm) (arm_r_1048_REV)
   D-erythrose 4-phosphate + D-fructose 6-phosphate => pmet_r_1048_REV  (cytoplasm)
   Genes: NQM1 [YGR043C] or TAL1 [YLR354C]

194. transaldolase (reversible) (No1) (r_1048_REVNo1)
   1.213e-05 prot_P53228 + pmet_r_1048_REV => glyceraldehyde 3-phosphate + sedoheptulose 7-phosphate  (cytoplasm)
   Genes: NQM1 [YGR043C]

195. fructose-bisphosphate aldolase (reversible) (No1) (r_0450_REVNo1)
   dihydroxyacetone phosphate + glyceraldehyde 3-phosphate + 8.547e-06 prot_P14540 => D-fructose 1,6-bisphosphate  (cytoplasm)
   Genes: FBA1 [YKL060C]